Path2Models BMID000000140909: Linoleic acid metabolism
Organism: Pseudomonas aeruginosa (strain ATCC 15692 / PAO1 / 1C / PRS 101 / LMG 12228)
1 reaction and 3 genes.
The model assigns no subsystems; reactions are grouped by the KEGG pathway of their KEGG reaction, so a group may be only a fragment of its pathway. Arrows are two-way because the pipeline did not curate directions.

- H2O + (+)-vernolate <-> (9Z)-12,13-dihydroxyoctadeca-9-enoate in the intracellular. 12(13)-EpOME hydrolase (EC 3.3.2.-), encoded by MetaCyc_GCXG_2299_MONOMER or MetaCyc_GCXG_3669_MONOMER or MetaCyc_GCXG_4236_MONOMER. KEGG R07121.

Genes: MetaCyc_GCXG_2299_MONOMER, MetaCyc_GCXG_3669_MONOMER, MetaCyc_GCXG_4236_MONOMER